One subsystem of Path2Models BMID000000142180, a genome-scale metabolic model of Lactobacillus casei W56: 7 reactions and 12 genes.
The model assigns no subsystems; reactions are grouped by the KEGG pathway of their KEGG reaction, so a group may be only a fragment of its pathway. Arrows are two-way because the pipeline did not curate directions.

reaction | equation | compartment | EC | gene rule | PMID
UDPglucose:1,2-diacylglycerol 3-D-glucosyltransferase | H(+) + UDP + 3-D-Glucosyl-1,2-diacylglycerol <=> UDP-D-glucose(2-) + 1,2-diacyl-sn-glycerol | intracellular | 2.4.1.157 | BN194_09040 | -
acyl-CoA:1-acyl-sn-glycerol-3-phosphate 2-O-acyltransferase | a 1,2-diacylglycerol-3-phosphate + CoA <=> 1-acyl-sn-glycerol 3-phosphate + acyl-CoA | intracellular | 2.3.1.51 | BN194_17710 | -
acyl-CoA:sn-glycerol-3-phosphate 1-O-acyltransferase | CoA + 1-acyl-sn-glycerol 3-phosphate <=> acyl-CoA + sn-glycerol 3-phosphate(2-) | intracellular | 2.3.1.15 | BN194_16030 or BN194_17940 | -
ATP:glycerol 3-phosphotransferase | H(+) + sn-glycerol 3-phosphate(2-) + ADP <=> ATP + alditol | intracellular | 2.7.1.30 | BN194_07280 or BN194_27720 | -
sn-glycerol-3-phosphate phosphohydrolase | H2O + sn-glycerol 3-phosphate(2-) <=> alditol + phosphate | intracellular | 3.1.3.21 | BN194_07280 or BN194_27720 | -
ATP:glycerone phosphotransferase | H(+) + ADP + glycerone phosphate <=> ATP + glycerone | intracellular | 2.7.1.29 | BN194_04250 or BN194_04260 or BN194_04970 or BN194_04980 | -
Digalactosyl-diacylglycerol galactohydrolase | 3-[alpha-D-galactosyl-(1->6)-beta-D-galactosyl]-1,2-diacyl-sn-glycerol + H2O <=> D-galactopyranose + 1,2-diacyl-3-beta-D-galactosyl-sn-glycerol | intracellular | 3.2.1.22 | BN194_11750 or BN194_22160 | -

Genes: BN194_09040, BN194_17710, BN194_16030, BN194_17940, BN194_04250, BN194_04260, BN194_04970, BN194_04980, BN194_07280, BN194_27720, BN194_11750, BN194_22160

Subsystem: Glycerolipid metabolism